One subsystem of bin_155 (David-Lee86/min-com-choc), a genome-scale metabolic model of an organism or community that the file does not name: 3 reactions and 6 genes.

reaction | equation | compartment | EC | gene rule | PMID
alditol:NADP+ 1-oxidoreductase | D-arabinose + NADPH + H+ → D-arabinitol + NADP+ | cytosol | - | (bin_155_contig157_5950_6144_+) or (bin_155_contig115_167_334_-) or (bin_155_contig157_6110_6358_+) or (bin_155_contig1102_4084_5013_+) or (bin_155_contig157_5787_5936_+) or (bin_155_contig157_5378_5521_+) | -
D-arabinitol:NAD+ 2-oxidoreductase (D-ribulose-forming) | NAD+ + D-arabinitol → D-ribulose + H+ + NADH | cytosol | - | - | -
ATP:D-ribulose 5-phosphotransferase | D-ribulose + ATP → H+ + ADP + D-ribulose 5-phosphate | cytosol | - | - | -

Genes: bin_155_contig157_5950_6144_+, bin_155_contig115_167_334_-, bin_155_contig157_6110_6358_+, bin_155_contig1102_4084_5013_+, bin_155_contig157_5787_5936_+, bin_155_contig157_5378_5521_+

Subsystem: D-arabinose degradation V